# beta-Alanine metabolism - Leclercia sp. Colony189
KEGG pathway ler00410
Organism: Leclercia sp. Colony189 (Prokaryotes > Bacteria > Enterobacteria > Leclercia)
The steps and any description are KEGG's general ones. This genome's genes are matched to them by orthology.
Class: Metabolism > Metabolism of other amino acids

Reactions:
- Propenoyl-CoA <=> 3-Hydroxypropionyl-CoA. 3-Hydroxypropionyl-CoA <=> Propenoyl-CoA + H2O (R03045, EC 4.2.1.17). Catalysed by enoyl-CoA hydratase: GNG29_12055; 3-hydroxyacyl-CoA dehydrogenase / enoyl-CoA hydratase / 3-hydroxybutyryl-CoA epimerase: fadJ (GNG29_16025); 3-hydroxyacyl-CoA dehydrogenase / enoyl-CoA hydratase / 3-hydroxybutyryl-CoA epimerase / enoyl-CoA isomerase: fadB (GNG29_21895).
- beta-Alanine <=> 3-Oxopropanoate. beta-Alanine + 2-Oxoglutarate <=> 3-Oxopropanoate + L-Glutamate (R00908, EC 2.6.1.19). Catalysed by 4-aminobutyrate aminotransferase / (S)-3-amino-2-methylpropionate transaminase / 5-aminovalerate transaminase: gabT (GNG29_02780).
- beta-Alanine => Pantothenate. ATP + (R)-Pantoate + beta-Alanine <=> AMP + Diphosphate + Pantothenate (R02473, EC 6.3.2.1). Catalysed by pantoate--beta-alanine ligase: panC (GNG29_04170).
- L-Aspartate => beta-Alanine. L-Aspartate <=> beta-Alanine + CO2 (R00489, EC 4.1.1.11). Catalysed by aspartate 1-decarboxylase: panD (GNG29_04165).
- 3-Ureidopropionate <=> beta-Alanine. 3-Ureidopropionate + H2O <=> beta-Alanine + CO2 + Ammonia (R00905, EC 3.5.1.6). Catalysed by beta-ureidopropionase / N-carbamoyl-L-amino-acid hydrolase: GNG29_11090.
- 3-Aminopropanal => beta-Alanine. 3-Aminopropanal + NAD+ + H2O <=> beta-Alanine + NADH + H+ (R00904, EC 1.2.1.3). Catalysed by aldehyde dehydrogenase (NAD+): GNG29_02945.
- 4-Aminobutyraldehyde => 4-Aminobutanoate. 4-Aminobutyraldehyde + NAD+ + H2O <=> 4-Aminobutanoate + NADH + H+ (R02549, EC 1.2.1.19, 1.2.1.3). Catalysed by aldehyde dehydrogenase (NAD+): GNG29_02945; aminobutyraldehyde dehydrogenase: patD (GNG29_02805), patD (GNG29_11505).
- 1,3-Diaminopropane => 3-Aminopropanal. 1,3-Diaminopropane + Oxygen + H2O <=> 3-Aminopropanal + Ammonia + Hydrogen peroxide (R03139, EC 1.4.3.21). Catalysed by primary-amine oxidase: tynA (GNG29_12090).
